De Novo Triacylglycerol Biosynthesis TG(20:0/a-15:0/i-15:0) (SMP0101995, PW103035)

Organism: Mus musculus
Category: Metabolite Pathway / Metabolic
Propagated by homology from SMP0033974

Summary:
A triglyceride (TG, triacylglycerol, TAG, or triacylglyceride) is an ester derived from glycerol and three fatty acids. Triglycerides are the main constituents of body fat in humans and other animals, as well as vegetable fat. They are also present in the blood to enable the bidirectional transference of adipose fat and blood glucose from the liver, and are a major component of human skin oils (Wikipedia). De novo biosynthesis of triglycerides is also known as the phosphatidic acid pathway, and it is mainly associated with the liver and adipose tissue. All membrane-localized enzymes are coloured dark green in the image. First, dihydroxyacetone phosphate (or glycerone phosphate) from glycolysis is used by the cytosolic enzyme glycerol-3-phosphate dehydrogenase [NAD(+)] to synthesize sn-glycerol 3-phosphate. Second, the mitochondrial outer membrane enzyme glycerol-3-phosphate acyltransferase esterifies an acyl-group to the sn-1 position of sn-glycerol 3-phosphate to form 1-acyl-sn-glycerol 3-phosphate (lysophosphatidic acid or LPA). The next three steps are localized to the endoplasmic reticulum membrane. The enzyme 1-acyl-sn-glycerol-3-phosphate acyltransferase converts LPA into phosphatidic acid (1,2-diacyl-sn-glycerol 3-phosphate) by esterifying an acyl-group to the sn-2 position of the glycerol backbone. Next, magnesium-dependent phosphatidate phosphatase catalyzes the conversion of phosphatidic acid into diacylglycerol. Last, the enzyme diacylglycerol O-acyltransferase synthesizes triacylglycerol from diacylglycerol and a fatty acyl-CoA.

Reactions:
1. NADH + Dihydroxyacetone phosphate + Hydrogen Ion => NAD + Glycerol 3-phosphate; catalysed by Glycerol-3-phosphate dehydrogenase [NAD(+)], cytoplasmic (Gpd1)
2. Eicosanoyl-CoA + Glycerol 3-phosphate => Coenzyme A + LPA(20:0/0:0); catalysed by Glycerol-3-phosphate acyltransferase 1, mitochondrial (Gpam)
3. Transport: LPA(20:0/0:0) [Mitochondrial Outer Membrane] => LPA(20:0/0:0) [Endoplasmic Reticulum Membrane]
4. LPA(20:0/0:0) + Anteisopentadecanoyl-CoA => Coenzyme A + PA(20:0/a-15:0); catalysed by 1-acyl-sn-glycerol-3-phosphate acyltransferase beta (Agpat2)
5. PA(20:0/a-15:0) + Water => Phosphate + DG(20:0/a-15:0/0:0); catalysed by Phosphatidate phosphatase LPIN1 (Lpin1)
6. Isopentadecanoyl-CoA + DG(20:0/a-15:0/0:0) => Coenzyme A + TG(20:0/a-15:0/i-15:0); catalysed by Diacylglycerol O-acyltransferase 1 (Dgat1)

Linked pathways:
Glycolysis via Dihydroxyacetone phosphate

Proteins:
Diacylglycerol O-acyltransferase 1 (Dgat1, Q9Z2A7); Glycerol-3-phosphate acyltransferase 1, mitochondrial (Gpam, Q61586); Phosphatidate phosphatase LPIN1 (Lpin1, Q91ZP3); 1-acyl-sn-glycerol-3-phosphate acyltransferase beta (Agpat2, Q8K3K7); Glycerol-3-phosphate dehydrogenase [NAD(+)], cytoplasmic (Gpd1, P13707)

Metabolites:
Anteisopentadecanoyl-CoA; Coenzyme A; DG(20:0/a-15:0/0:0); Dihydroxyacetone phosphate; Eicosanoyl-CoA; Glycerol 3-phosphate; Hydrogen Ion; Isopentadecanoyl-CoA; LPA(20:0/0:0); NAD; NADH; PA(20:0/a-15:0); Phosphate; TG(20:0/a-15:0/i-15:0); Water

References:
PMID 8944226, PMID 3027100, PMID 3755721, PMID 3015943, PMID 11792863, PMID 11138012, PMID 16141072